MegaModel for ASV00057 from 10 GCFs (ModelSEED/ProjectNotebooks): Alternate Carbon Metabolism
Organism: Limosilactobacillus reuteri MM4-1A
36 reactions and 37 genes.
The model file names no subsystems; reactions are grouped by the subsystem or pathway that their identifiers have in BiGG, VMH, KEGG or MetaCyc, so a group may be only a fragment of its pathway.

1. S-Propane-1,2-diol facilitated transport (12PPDt)
   (S)-propane-1,2-diol [extracellular space] <=> (S)-propane-1,2-diol [cytosol]

2. lacaldehyde reductase (S-propane-1,2-diol forming) (LCARS), EC 1.1.1.77
   (S)-lactaldehyde + H+ + NADH <=> (S)-propane-1,2-diol + NAD+  (cytosol)
   Rhea 15936; KEGG R02258; MetaNetX MNXR95714

3. adenosine hydrolase (ADNUC), EC 3.2.2.8
   Adenosine + H2O => D-ribose + Adenine  (cytosol)
   Genes: 548485.3.peg.1219 or 548485.3.peg.181 or 548485.3.peg.48
   MetaNetX MNXR68287

4. Ribokinase (RBK), EC 2.7.1.15
   ATP + D-ribose => ADP + H+ + alpha-D-Ribose 5-phosphate  (cytosol)
   Genes: 548485.3.peg.1344 or 548485.3.peg.1582 or 548485.3.peg.582
   MetaNetX MNXR103431

5. Phosphopentomutase (PPM), EC 5.4.2.-, 5.4.2.2, 5.4.2.7
   alpha-D-Ribose 1-phosphate <=> alpha-D-Ribose 5-phosphate  (cytosol)
   Genes: 548485.3.peg.1366 or 548485.3.peg.37
   MetaNetX MNXR103115

6. alcohol dehydrogenase (glycerol) (ALCD19), EC 1.1.1.1
   D-Glyceraldehyde + H+ + NADH <=> Glycerol + NAD+  (cytosol)
   Genes: 548485.3.peg.1694 or 548485.3.peg.673 or 548485.3.peg.730 or 548485.3.peg.769
   MetaNetX MNXR68334

7. Glycerol dehydrogenase (GLYCDx), EC 1.1.1.6
   Glycerol + NAD+ => glycerone + H+ + NADH  (cytosol)
   Genes: 548485.3.peg.451
   MetaNetX MNXR69172

8. Glycerol Kinase (GLYK), EC 2.7.1.30
   ATP + Glycerol => ADP + Glycerol 3-phosphate + H+  (cytosol)
   Genes: 548485.3.peg.933
   Rhea 21647; KEGG R00847; MetaNetX MNXR100348

9. glycerol-3-phosphate dehydrogenase (NADP) (G3PD2), EC 1.1.1.94
   Glycerol 3-phosphate + NADP+ => Dihydroxyacetone phosphate + H+ + NADPH  (cytosol)
   Genes: 548485.3.peg.1646
   Rhea 11099; KEGG R00844; MetaNetX MNXR99877

10. Alkaline Phosphatase (ALKP), EC 3.1.3.1
   Dihydroxyacetone phosphate + H2O => glycerone + phosphate  (cytosol)
   Genes: 548485.3.peg.68
   MetaNetX MNXR662

11. L-arabinose isomerase (ARAI), EC 5.3.1.4
   L-arabinose <=> L-Ribulose  (cytosol)
   Genes: 548485.3.peg.658
   MetaNetX MNXR5440

12. L-ribulokinase (L-ribulose) (RBK_L1), EC 2.7.1.16
   ATP + L-Ribulose => ADP + H+ + L-Ribulose 5-phosphate  (cytosol)
   Genes: 548485.3.peg.656
   MetaNetX MNXR5448

13. L-ribulose-phosphate 4-epimerase (RBP4E), EC 5.1.3.4
   L-Ribulose 5-phosphate <=> D-xylulose 5-phosphate(2-)  (cytosol)
   Genes: 548485.3.peg.657
   MetaNetX MNXR4588

14. Deoxyribokinase (DRBK), EC 2.7.1.15
   2-deoxy-D-ribose + ATP => 2-deoxy-D-ribose 5-phosphate(2-) + ADP + H+  (cytosol)
   Genes: 548485.3.peg.1344 or 548485.3.peg.1582 or 548485.3.peg.582
   Rhea 30874; KEGG R02750; MetaNetX MNXR97781

15. Glucosamine-6-Phosphate Deaminase (G6PDA), EC 3.5.99.6
   D-Glucosamine 6-phosphate + H2O => D-Fructose 6-phosphate + Ammonium  (cytosol)
   Genes: 548485.3.peg.967
   Rhea 12175; KEGG R00765; MetaNetX MNXR99905

16. Mannose-6-Phosphate Isomerase (MAN6PI), EC 5.3.1.8
   D-Mannose 6-phosphate <=> D-Fructose 6-phosphate  (cytosol)
   Genes: 548485.3.peg.687 and 548485.3.peg.689
   KEGG R01819; MetaNetX MNXR101382

17. a-galactosidase (melibiose) (GALS3), EC 3.2.1.22
   Melibiose + H2O => D-Galactose + D-glucose  (cytosol)
   Genes: 548485.3.peg.1253
   MetaNetX MNXR93706

18. gluconokinase (GNK), EC 2.7.1.12
   ATP + D-gluconate => 6-Phospho-D-gluconate + ADP + H+  (cytosol)
   Genes: 548485.3.peg.1182 or 548485.3.peg.1202
   Rhea 19436; KEGG R01737; MetaNetX MNXR100390

19. 3-hydroxyadipyl-CoA dehydrogenase (NADH) (HADPCOADH3), EC 1.1.1.35
   (3S)-3-Hydroxyadipyl-CoA + NAD+ => 3-Oxoadipyl-CoA + H+ + NADH  (cytosol)
   Genes: 548485.3.peg.47
   MetaNetX MNXR60328

20. b-galactosidase (LACZ), EC 3.2.1.23
   Lactose + H2O => D-Galactose + D-glucose  (cytosol)
   Genes: (548485.3.peg.1727 and 548485.3.peg.1728) or 548485.3.peg.914
   MetaNetX MNXR93705

21. Maltodextrin glucosidase (maltoheptaose) (MLTG5), EC 3.2.1.1
   maltoheptaose + H2O => D-glucose + Maltohexaose  (cytosol)
   Genes: 548485.3.peg.258
   MetaNetX MNXR94230

22. Maltodextrin glucosidase (maltohexaose) (MLTG4), EC 3.2.1.1
   Maltohexaose + H2O => D-glucose + maltopentaose  (cytosol)
   Genes: 548485.3.peg.258
   MetaNetX MNXR94229

23. Maltodextrin glucosidase (maltopentaose) (MLTG3), EC 3.2.1.1
   maltopentaose + H2O => D-glucose + Maltotetraose  (cytosol)
   Genes: 548485.3.peg.258
   MetaNetX MNXR93798

24. Maltodextrin glucosidase (maltotetraose) (MLTG2), EC 3.2.1.1
   Maltotetraose + H2O => D-glucose + maltotriose  (cytosol)
   Genes: 548485.3.peg.258
   MetaNetX MNXR94228

25. Maltodextrin Glucosidase (Maltotriose) (MLTG1), EC 3.2.1.20
   maltotriose + H2O => D-glucose + Maltose  (cytosol)
   Genes: 548485.3.peg.258
   MetaNetX MNXR101619

26. maltose O-acetyltransferase (MALTATr), EC 2.3.1.79
   Acetyl-CoA + Maltose <=> Acetyl-maltose + CoA  (cytosol)
   Genes: 548485.3.peg.659
   MetaNetX MNXR3392

27. Phosphomannomutase (PMANM), EC 5.4.2.8
   D-Mannose 1-phosphate <=> D-Mannose 6-phosphate  (cytosol)
   Genes: 548485.3.peg.1655
   Rhea 11143; KEGG R01818; MetaNetX MNXR101729

28. Phosphate acetyltransferase (PTA2), EC 2.3.1.8
   phosphate + Propanoyl-CoA => CoA + Propanoyl phosphate  (cytosol)
   Genes: 548485.3.peg.576
   MetaNetX MNXR4501

29. Propionate kinase (PPAKr), EC 2.7.2.1
   Propanoyl phosphate + ADP <=> Propionate + ATP  (cytosol)
   Genes: 548485.3.peg.107 or 548485.3.peg.558
   MetaNetX MNXR4375

30. sucrose hydrolyzing enzyme (SUCR), EC 3.2.1.26
   H2O + Sucrose => D-Fructose + D-glucose  (cytosol)
   Genes: 548485.3.peg.258
   MetaNetX MNXR93687

31. Hexokinase (D-Fructose:ATP) (HEX7), EC 2.7.1.1, 2.7.1.4
   ATP + D-Fructose => ADP + D-Fructose 6-phosphate + H+  (cytosol)
   KEGG R00867; MetaNetX MNXR100614

32. UDPglucose 4-Epimerase (UDPG4E), EC 5.1.3.2
   UDPglucose <=> UDP-D-galactose(2-)  (cytosol)
   Genes: 548485.3.peg.1676
   KEGG R00291; MetaNetX MNXR105057

33. UDPglucose-Hexose-1-Phosphate Uridylyltransferase (UGLT), EC 2.7.7.12
   D-galactopyranose 1-phosphate + UDPglucose <=> D-Glucose 1-phosphate + UDP-D-galactose(2-)  (cytosol)
   KEGG R00955; MetaNetX MNXR105090

34. Phosphoglucomutase (PGMT), EC 5.4.2.2, 5.4.2.5, 5.4.2.8
   D-Glucose 1-phosphate <=> D-Glucose 6-phosphate  (cytosol)
   KEGG R08639; MetaNetX MNXR102548

35. beta-fructofuranosidase (FFSD), EC 3.2.1.26
   Sucrose 6-phosphate + H2O => D-Fructose + D-Glucose 6-phosphate  (cytosol)
   MetaNetX MNXR82862

36. Xylulokinase (XYLK), EC 2.7.1.17
   D-xylulose + ATP => ADP + H+ + D-xylulose 5-phosphate(2-)  (cytosol)
   Genes: LRATCC53608_RS07580
   KEGG R01639; MetaNetX MNXR105255